One subsystem of Genome-scale model of Yarrowia lipolytica W29 (yhong075-sketch/iyali26_gem), a genome-scale metabolic model of Yarrowia lipolytica: 45 reactions and 30 genes.

1. ethanolamine kinase, EC 2.7.1.82
   ATP + ethanolamine → 2 H+_p+1 + ADP + O-phosphoethanolamine  (cytoplasm)
   Genes: YALI1_E20159g

2. glycerol-3-phosphate dehydrogenase (NAD), EC 1.1.1.8
   2 H+_p+1 + NADH + dihydroxyacetone phosphate → NAD + glycerol 3-phosphate  (cytoplasm)
   Genes: COBRAProtein381

3. phosphoethanolamine cytidyltransferase, EC 2.7.7.14
   H+_p+1 + CTP + O-phosphoethanolamine → diphosphate + CDP-ethanolamine  (cytoplasm)
   Genes: YALI1_C08197g

4. glycerol-3-phosphate dehydrogenase (fad), EC 1.1.5.3
   FAD + glycerol 3-phosphate → dihydroxyacetone phosphate + FADH2 + 2 H+_p+1  (mitochondria)
   Genes: YALI1_B18499g

5. glycerol-3-phosphate/dihydroxyacetone phosphate acyltransferase, EC 2.3.1.42
   acyl-CoA + dihydroxyacetone phosphate → coenzyme A + acylglycerone phosphate  (endosomal membrane)
   Genes: YALI1_C00230g

6. glycerol-3-phosphate/dihydroxyacetone phosphate acyltransferase, EC 2.3.1.42
   acyl-CoA + dihydroxyacetone phosphate → acylglycerone phosphate + coenzyme A  (lipid particle)
   Genes: YALI1_C00230g

7. acyldihydroxyacetonephosphate reductase
   acylglycerone phosphate + H+_p+1 + NADPH ⇌ 1-acyl-sn-glycerol 3-phosphate + NADP(+)_C21H28N7O17P3  (lipid particle)

8. glycerol-3-phosphate/dihydroxyacetone phosphate acyltransferase, EC 2.3.1.15
   acyl-CoA + glycerol 3-phosphate → coenzyme A + 1-acyl-sn-glycerol 3-phosphate  (endosomal membrane)
   Genes: YALI1_C00230g Closed in the default model.

9. glycerophosphodiester phosphodiesterase (glycerophosphocholine), EC 3.1.4.46, 3.1.4.2
   H2O + sn-glycero-3-phosphocholine → choline + glycerol 3-phosphate  (cytoplasm)
   Genes: YALI1_E38859g

10. choline kinase, EC 2.7.1.32
   ATP + choline → H+_p+1 + ADP + choline phosphate  (cytoplasm)
   Genes: YALI1_E20159g

11. choline phosphate cytididyltransferase, EC 2.7.7.15
   choline phosphate + CTP → diphosphate + CDP-choline  (cytoplasm)
   Genes: YALI1_D22834g

12. phosphatidylserine decarboxylase, EC 4.1.1.65
   H+_p+1 + phosphatidyl-L-serine → carbon dioxide + phosphatidylethanolamine  (Golgi membrane)
   Genes: YALI1_D04432g

13. phosphatidylserine decarboxylase, EC 4.1.1.65
   H+_p+1 + phosphatidyl-L-serine → carbon dioxide + phosphatidylethanolamine  (vacuolar membrane)
   Genes: YALI1_D04432g

14. choline/ethanolaminephosphotransferase, EC 2.7.8.1, 2.7.8.2
   CDP-ethanolamine + diglyceride → H+_p+1 + CMP + phosphatidylethanolamine  (endosomal membrane)
   Genes: YALI1_C15420g Closed in the default model.

15. PE diacylglycerol acyltransferase
   phosphatidylethanolamine + diglyceride ⇌ triglyceride + 1-acylglycerophosphoethanolamine  (endosomal membrane)
   Genes: COBRAProtein908

16. phosphatidylethanolamine methyltransferase, EC 2.1.1.17
   S-adenosyl-L-methionine + phosphatidylethanolamine → H+_p+1 + S-adenosyl-L-homocysteine + phosphatidyl-N-methylethanolamine  (endosomal membrane)
   Genes: COBRAProtein930

17. phospholipid methyltransferase, EC 2.1.1.71
   S-adenosyl-L-methionine + phosphatidyl-N-methylethanolamine → H+_p+1 + S-adenosyl-L-homocysteine + phosphatidyl-N,N-dimethylethanolamine  (endosomal membrane)
   Genes: COBRAProtein938

18. phospholipid methyltransferase, EC 2.1.1.71
   S-adenosyl-L-methionine + phosphatidyl-N,N-dimethylethanolamine → H+_p+1 + S-adenosyl-L-homocysteine + phosphatidylcholine  (endosomal membrane)
   Genes: COBRAProtein938

19. PC phospholipase B, EC 3.1.1.5
   H2O + phosphatidylcholine → H+_p+1 + 1-acylglycerophosphocholine + fatty acid  (endosomal membrane)
   Genes: COBRAProtein909

20. LPC phospholipase B, EC 3.1.1.5
   H2O + 1-acylglycerophosphocholine → H+_p+1 + sn-glycero-3-phosphocholine + fatty acid  (endosomal membrane)
   Genes: COBRAProtein909

21. CDP-diacylglycerol synthase, EC 2.7.7.41
   CTP + H+_p+1 + phosphatidate ⇌ CDP-diacylglycerol + diphosphate  (endosomal membrane)
   Genes: YALI1_E17431g

22. phosphatidylinositol synthase, EC 2.7.8.11
   CDP-diacylglycerol + myo-inositol → H+_p+1 + CMP + 1-phosphatidyl-1D-myo-inositol  (endosomal membrane)
   Genes: YALI1_F27002g

23. PS synthase, EC 2.7.8.8
   CDP-diacylglycerol + L-serine → H+_p+1 + CMP + phosphatidyl-L-serine  (endosomal membrane)
   Genes: YALI1_D10930g

24. Phosphatidyl-N-methylethanolamine N-methyltransferase, yeast-specific
   S-adenosyl-L-methionine [cytoplasm] + 0.01 phosphatidyl-N,N-dimethylethanolamine [endosomal membrane] → H+_p+1 [cytoplasm] + S-adenosyl-L-homocysteine [cytoplasm] + 0.01 phosphatidylcholine [cytoplasm]
   Genes: COBRAProtein1034

25. cholinephosphotransferase, EC 2.7.8.2
   CDP-choline + diglyceride → H+_p+1 + CMP + phosphatidylcholine  (endosomal membrane)
   Genes: YALI1_C15420g Closed in the default model.

26. PC phospholipase B, EC 3.1.1.5
   H2O + phosphatidylcholine → H+_p+1 + 1-acylglycerophosphocholine + fatty acid  (endosome)
   Genes: YALI1_E19263g or YALI1_D10495g or COBRAProtein910 or COBRAProtein913

27. LPC phospholipase B, EC 3.1.1.5
   H2O + 1-acylglycerophosphocholine → H+_p+1 + sn-glycero-3-phosphocholine + fatty acid  (endosome)
   Genes: YALI1_E19263g or YALI1_D10495g or COBRAProtein910 or COBRAProtein913

28. PE phospholipase B, EC 3.1.1.5
   H2O + phosphatidylethanolamine → H+_p+1 + fatty acid + 1-acylglycerophosphoethanolamine  (endosome)
   Genes: YALI1_E19263g or YALI1_D10495g or COBRAProtein910 or COBRAProtein913

29. LPE phospholipase B, EC 3.1.1.5
   H2O + 1-acylglycerophosphoethanolamine → H+_p+1 + fatty acid + sn-glycero-3-phosphoethanolamine  (endosome)
   Genes: YALI1_E19263g or YALI1_D10495g or COBRAProtein910 or COBRAProtein913

30. PS phospholipase B, EC 3.1.1.5
   H2O + phosphatidyl-L-serine → H+_p+1 + fatty acid + 1-acylglycerophosphoserine  (endosome)
   Genes: YALI1_E19263g or YALI1_D10495g or COBRAProtein910 or COBRAProtein913

31. LPS phospholipase B, EC 3.1.1.5
   H2O + 1-acylglycerophosphoserine → H+_p+1 + fatty acid + sn-glycero-3-phosphoserine  (endosome)
   Genes: YALI1_E19263g or YALI1_D10495g or COBRAProtein910 or COBRAProtein913

32. LPI phospholipase B, EC 3.1.1.5
   H2O + 1-acylglycerophosphoinositol → H+_p+1 + 1-(sn-glycero-3-phospho)-1D-myo-inositol + fatty acid  (endosome)
   Genes: YALI1_E19263g or YALI1_D10495g or COBRAProtein910 or COBRAProtein913

33. PC phospholipase D, EC 3.1.4.4
   H2O + phosphatidylcholine → H+_p+1 + choline + phosphatidate  (endosome)
   Genes: YALI1_E22633g

34. phospholipase D, EC 3.1.4.4
   H2O + phosphatidylcholine → H+_p+1 + choline + phosphatidate  (endosome)
   Genes: YALI1_E22633g

35. ATP:ethanolamine O-phosphotransferase, EC 2.7.1.82
   ATP + ethanolamine → 2 H+_p+1 + ADP + O-phosphoethanolamine  (cytoplasm)
   Genes: YALI1_B12742g

36. CDP-diacylglycerol synthase, EC 2.7.7.41
   CTP + H+_p+1 + phosphatidate ⇌ CDP-diacylglycerol + diphosphate  (mitochondrial membrane)
   Genes: YALI1_E17431g

37. cardiolipin synthase, EC 2.7.8.-
   CDP-diacylglycerol + phosphatidylglycerol → H+_p+1 + CMP + cardiolipin  (mitochondrial membrane)
   Genes: YALI1_F31283g

38. CL phospholipase
   H2O + cardiolipin → H+_p+1 + monolysocardiolipin + fatty acid  (mitochondrial membrane)
   Genes: YALI1_D22083g

39. MLCL:PC acyltransferase
   phosphatidylcholine + monolysocardiolipin ⇌ 1-acylglycerophosphocholine + cardiolipin  (mitochondrial membrane)
   Genes: YALI1_C19814g

40. lysophosphatidylcholine acyltransferase, EC 2.3.1.23
   1-acylglycerophosphocholine + acyl-CoA → phosphatidylcholine + coenzyme A  (mitochondrial membrane)

41. lysoPC acyltransferase, mitochondrial membrane
   1-acylglycerophosphocholine + acyl-CoA → phosphatidylcholine + coenzyme A  (mitochondrial membrane)

42. phosphatidylserine decarboxylase, EC 4.1.1.65
   H+_p+1 + phosphatidyl-L-serine → carbon dioxide + phosphatidylethanolamine  (mitochondrial membrane)
   Genes: YALI1_D27274g

43. phosphatidylglycerolphosphate synthase, EC 2.7.8.5
   CDP-diacylglycerol + glycerol 3-phosphate → H+_p+1 + CMP + 3-(3-sn-phosphatidyl)-sn-glycerol 1-phosphate  (mitochondrial membrane)
   Genes: YALI1_E17162g

44. PGP phosphatase
   H2O + 3-(3-sn-phosphatidyl)-sn-glycerol 1-phosphate → phosphate + phosphatidylglycerol  (mitochondrial membrane)
   Genes: YALI1_A13994g

45. PG phospholipase C, EC 3.1.4.2
   H2O + phosphatidylglycerol → H+_p+1 + glycerol 3-phosphate + diglyceride  (mitochondrial membrane)
   Genes: YALI1_F11605g

Subsystem: Glycerophospholipid metabolism